A KEGG organism pathway
Organism: Enterobacter sp. ODB01 (Prokaryotes > Bacteria > Enterobacteria > Enterobacter)
Derived from the reference map by orthology, which does not show that the pathway is active here.

[Reaction sequence 1 (genes listed for only part of it)]
(1) Dimethylallyl diphosphate + Isopentenyl diphosphate => Geranyl diphosphate. Dimethylallyl diphosphate + Isopentenyl diphosphate <=> Diphosphate + Geranyl diphosphate (R01658, EC 2.5.1.1). Catalysed by farnesyl diphosphate synthase: A4308_08845.
(2) Geranyl diphosphate + Isopentenyl diphosphate => trans,trans-Farnesyl diphosphate. Geranyl diphosphate + Isopentenyl diphosphate <=> Diphosphate + trans,trans-Farnesyl diphosphate (R02003, EC 2.5.1.10). Catalysed by farnesyl diphosphate synthase: A4308_08845.
(3) trans,trans-Farnesyl diphosphate + Isopentenyl diphosphate => Geranylgeranyl diphosphate. Reaction R02061. No gene is listed for this step.

[Reaction sequence 2 (genes listed for only part of it)]
(1) D-Glyceraldehyde 3-phosphate + Pyruvate <=> 1-Deoxy-D-xylulose 5-phosphate. Pyruvate + D-Glyceraldehyde 3-phosphate <=> 1-Deoxy-D-xylulose 5-phosphate + CO2 (R05636, EC 2.2.1.7). Catalysed by 1-deoxy-D-xylulose-5-phosphate synthase: A4308_08840.
(2) 1-Deoxy-D-xylulose 5-phosphate => 2-C-Methyl-D-erythritol 4-phosphate. Reaction R05688. No gene is listed for this step.
(3) 2-C-Methyl-D-erythritol 4-phosphate => 4-(Cytidine 5'-diphospho)-2-C-methyl-D-erythritol. 2-C-Methyl-D-erythritol 4-phosphate + CTP <=> 4-(Cytidine 5'-diphospho)-2-C-methyl-D-erythritol + Diphosphate (R05633, EC 2.7.7.60). Catalysed by 2-C-methyl-D-erythritol 4-phosphate cytidylyltransferase: A4308_02445.
(4) 4-(Cytidine 5'-diphospho)-2-C-methyl-D-erythritol => 2-Phospho-4-(cytidine 5'-diphospho)-2-C-methyl-D-erythritol. 4-(Cytidine 5'-diphospho)-2-C-methyl-D-erythritol + ATP <=> 2-Phospho-4-(cytidine 5'-diphospho)-2-C-methyl-D-erythritol + ADP (R05634, EC 2.7.1.148). Catalysed by 4-diphosphocytidyl-2-C-methyl-D-erythritol kinase: A4308_17360.
(5) 2-Phospho-4-(cytidine 5'-diphospho)-2-C-methyl-D-erythritol => 2-C-Methyl-D-erythritol 2,4-cyclodiphosphate. 2-Phospho-4-(cytidine 5'-diphospho)-2-C-methyl-D-erythritol <=> 2-C-Methyl-D-erythritol 2,4-cyclodiphosphate + CMP (R05637, EC 4.6.1.12). Catalysed by 2-C-methyl-D-erythritol 2,4-cyclodiphosphate synthase: ispF (A4308_02440).
(6) 2-C-Methyl-D-erythritol 2,4-cyclodiphosphate => 1-Hydroxy-2-methyl-2-butenyl 4-diphosphate. 2-C-Methyl-D-erythritol 2,4-cyclodiphosphate + 2 Reduced ferredoxin <=> 1-Hydroxy-2-methyl-2-butenyl 4-diphosphate + H2O + 2 Oxidized ferredoxin (R08689, EC 1.17.7.1). Catalysed by (E)-4-hydroxy-3-methylbut-2-enyl-diphosphate synthase: A4308_21135. Alternatively: 1-Hydroxy-2-methyl-2-butenyl 4-diphosphate + H2O + Oxidized flavodoxin <=> 2-C-Methyl-D-erythritol 2,4-cyclodiphosphate + Reduced flavodoxin (R10859, EC 1.17.7.3). Catalysed by (E)-4-hydroxy-3-methylbut-2-enyl-diphosphate synthase: A4308_21135.
(7) 1-Hydroxy-2-methyl-2-butenyl 4-diphosphate => Isopentenyl diphosphate. Reaction R05884. No gene is listed for this step.
(8) Isopentenyl diphosphate <=> Dimethylallyl diphosphate (R01123, EC 5.3.3.2). Catalysed by isopentenyl-diphosphate Delta-isomerase: A4308_02915.

[Further reactions]
Acetyl-CoA <=> Acetoacetyl-CoA. 2 Acetyl-CoA <=> CoA + Acetoacetyl-CoA (R00238, EC 2.3.1.9). Catalysed by acetyl-CoA C-acetyltransferase: A4308_02825, A4308_13905.
trans-Anhydromevalonate 5-phosphate => Isopentenyl phosphate. trans-Anhydromevalonate 5-phosphate <=> Isopentenyl phosphate + CO2 (R12895, EC 4.1.1.126). Catalysed by flavin prenyltransferase: A4308_02390, A4308_20295.
trans,trans-Farnesyl diphosphate => all-trans-Octaprenyl diphosphate. trans,trans-Farnesyl diphosphate + 5 Isopentenyl diphosphate <=> all-trans-Octaprenyl diphosphate + 5 Diphosphate (R09248, EC 2.5.1.90). Catalysed by octaprenyl-diphosphate synthase: A4308_04330.

[Compounds on the reference map, across all species]
Pyruvate; Acetyl-CoA; D-Glyceraldehyde 3-phosphate; Isopentenyl diphosphate; Dimethylallyl diphosphate; Acetoacetyl-CoA; Geranyl diphosphate; Geranylgeranyl diphosphate; (S)-3-Hydroxy-3-methylglutaryl-CoA; (R)-Mevalonate; trans,trans-Farnesyl diphosphate; (R)-5-Phosphomevalonate; (2E,6E)-Farnesol; (R)-5-Diphosphomevalonate; all-trans-Hexaprenyl diphosphate; cis-1,4-Polyisoprene; 2-trans,6-trans-Farnesal; all-trans-Nonaprenyl diphosphate; all-trans-Octaprenyl diphosphate; all-trans-Heptaprenyl diphosphate; Protein C-terminal S-farnesyl-L-cysteine; di-trans,poly-cis-Undecaprenyl diphosphate; Protein C-terminal S-farnesyl-L-cysteine methyl ester; Phytyl diphosphate; ditrans,polycis-Polyprenyl diphosphate; Polyprenol; 2-C-Methyl-D-erythritol 4-phosphate; 4-(Cytidine 5'-diphospho)-2-C-methyl-D-erythritol; 2-Phospho-4-(cytidine 5'-diphospho)-2-C-methyl-D-erythritol; 1-Deoxy-D-xylulose 5-phosphate; 2-C-Methyl-D-erythritol 2,4-cyclodiphosphate; 1-Hydroxy-2-methyl-2-butenyl 4-diphosphate; Isoprene; 2-cis,6-trans-Farnesyl diphosphate; all-trans-Decaprenyl diphosphate; trans,octacis-Decaprenyl diphosphate; Farnesylcysteine; 2-cis,6-cis-Farnesyl diphosphate; tritrans,heptacis-Undecaprenyl diphosphate; trans,polycis-Polyprenyl diphosphate; S-Farnesyl protein; trans,trans-Farnesyl phosphate; Isopentenyl phosphate; (R)-Mevalonate 3-phosphate; (R)-Mevalonate 3,5-bisphosphate; trans-Anhydromevalonate 5-phosphate

Name of this pathway: Terpenoid backbone biosynthesis - Enterobacter sp. ODB01
KEGG pathway end00900
Class: Metabolism > Metabolism of terpenoids and polyketides

Terpenoids, also known as isoprenoids, are a large class of natural products consisting of isoprene (C5) units. There are two biosynthetic pathways, the mevalonate pathway and the non-mevalonate pathway or the MEP/DOXP pathway, for the terpenoid building blocks: isopentenyl diphosphate (IPP) and dimethylallyl diphosphate (DMAPP). The action of prenyltransferases then generates higher-order building blocks: geranyl diphosphate (GPP), farsenyl diphosphate (FPP), and geranylgeranyl diphosphate (GGPP), which are the precursors of monoterpenoids (C10), sesquiterpenoids (C15), and diterpenoids (C20), respectively. Condensation of these building blocks gives rise to the precursors of sterols (C30) and carotenoids (C40). The MEP/DOXP pathway is absent in higher animals and fungi, but in green plants the MEP/DOXP and mevalonate pathways co-exist in separate cellular compartments. The MEP/DOXP pathway, operating in the plastids, is responsible for the formation of essential oil monoterpenes and linalyl acetate, some sesquiterpenes, diterpenes, and carotenoids and phytol. The mevalonate pathway, operating in the cytosol, gives rise to triterpenes, sterols, and most sesquiterpenes.

[Modules complete in this genome]
C10-C20 isoprenoid biosynthesis, bacteria (M00364)

[Related pathways]
Glycolysis / Gluconeogenesis; Ubiquinone and other terpenoid-quinone biosynthesis; Cysteine and methionine metabolism
